One subsystem of 1947196.0 (lanl/friendlyNets), a genome-scale metabolic model of Prevotella sp. UBA6836: 8 reactions and 1 gene.
The model file names no subsystems; reactions are grouped by the subsystem or pathway that their identifiers have in BiGG, VMH, KEGG or MetaCyc, so a group may be only a fragment of its pathway.

- FAD + Octanoyl-CoA + H+ ⇌ FADH2 + (2E)-Octenoyl-CoA in the cytosol. Octanoyl-CoA:oxygen 2-oxidoreductase (EC 1.3.3.6, 1.3.99.-, 1.3.99.13), encoded by MCX4294013.1.
- Lauroyl-CoA + FAD + H+ ⇌ (2E)-Dodecenoyl-CoA + FADH2 in the cytosol. Lauroyl-CoA:(acceptor) 2,3-oxidoreductase (EC 1.3.3.6, 1.3.99.-, 1.3.99.13), encoded by MCX4294013.1.
- Decanoyl-CoA + FAD + H+ ⇌ (2E)-Decenoyl-CoA + FADH2 in the cytosol. Decanoyl-CoA:(acceptor) 2,3-oxidoreductase (EC 1.3.3.6, 1.3.99.-, 1.3.99.13), encoded by MCX4294013.1.
- Glutaryl-CoA + FAD + H+ → Crotonyl-CoA + CO2 + FADH2 in the cytosol. Glutaryl-CoA:(acceptor) 2,3-oxidoreductase (decarboxylating) (EC 1.3.99.7), encoded by MCX4294013.1.
- Crotonyl-CoA + FADH2 → Butyryl-CoA + FAD + H+ in the cytosol. Butanoyl-CoA:oxygen 2-oxidoreductase (EC 1.3.3.6, 1.3.8.1, 1.3.99.-), encoded by MCX4294013.1.
- Myristoyl-CoA + FAD + H+ ⇌ (2E)-Tetradecenoyl-CoA + FADH2 in the cytosol. Tetradecanoyl-CoA:(acceptor) 2,3-oxidoreductase (EC 1.3.3.6, 1.3.99.-, 1.3.99.13), encoded by MCX4294013.1.
- FAD + H+ + Palmitoyl-CoA ⇌ (2E)-Hexadecenoyl-CoA + FADH2 in the cytosol. Palmitoyl-CoA:oxygen 2-oxidoreductase (EC 1.3.3.6, 1.3.8.9, 1.3.99.-), encoded by MCX4294013.1.
- Hexanoyl-CoA + FAD + H+ ⇌ (2E)-Hexenoyl-CoA + FADH2 in the cytosol. Hexanoyl-CoA:(acceptor) 2,3-oxidoreductase (EC 1.3.3.6, 1.3.8.1, 1.3.99.-), encoded by MCX4294013.1.

Subsystem: Fatty Acid Degradation